Pentose and glucuronate interconversions - Brucella abortus bv. 1 9-941
KEGG pathway bmb00040
Organism: Brucella abortus bv. 1 9-941 (Prokaryotes > Bacteria > Alphaproteobacteria > Brucella)
Projected from a reference pathway through KEGG orthologs, so not all of it need apply to this organism.
Class: Metabolism > Carbohydrate metabolism

[Reactions]
* UDP-glucose <=> UDP-glucuronate. UDP-glucose + H2O + 2 NAD+ <=> UDP-glucuronate + 2 NADH + 2 H+ (R00286, EC 1.1.1.22). Catalysed by UDPglucose 6-dehydrogenase: ugd (BruAb2_0677).
* D-Xylulose <=> D-Xylulose 5-phosphate. ATP + D-Xylulose <=> ADP + D-Xylulose 5-phosphate (R01639, EC 2.7.1.17). Catalysed by xylulokinase: xylB (BruAb1_0570).
* D-Glucose 1-phosphate => UDP-glucose. UTP + D-Glucose 1-phosphate <=> Diphosphate + UDP-glucose (R00289, EC 2.7.7.9). Catalysed by UTP--glucose-1-phosphate uridylyltransferase: galU (BruAb2_0071).
* D-Fructuronate <=> D-Mannonate. D-Mannonate + NAD+ <=> D-Fructuronate + NADH + H+ (R02454, EC 1.1.1.57). Catalysed by fructuronate reductase: BruAb2_0421.
* D-Mannonate <=> 2-Dehydro-3-deoxy-D-gluconate. D-Mannonate <=> 2-Dehydro-3-deoxy-D-gluconate + H2O (R05606, EC 4.2.1.8). Catalysed by mannonate dehydratase: uxuA (BruAb2_0418).
* D-Xylonate <=> 2-Dehydro-3-deoxy-D-xylonate. D-Xylonate <=> 2-Dehydro-3-deoxy-D-xylonate + H2O (R02429, EC 4.2.1.82). Catalysed by xylonate dehydratase: BruAb2_0293.
* 2,5-Dioxopentanoate => 2-Oxoglutarate. 2,5-Dioxopentanoate + NAD+ + H2O <=> 2-Oxoglutarate + NADH + H+ (R11768, EC 1.2.1.-). Catalysed by alpha-ketoglutaric semialdehyde dehydrogenase: BruAb1_0205.
* D-Xylose <=> D-Xylulose (R01432, EC 5.3.1.5). Catalysed by xylose isomerase: xylA (BruAb1_0569).
* D-Xylulose <=> D-Lyxose (R01898, EC 5.3.1.15). Catalysed by D-lyxose ketol-isomerase: BruAb1_1455.
* 2-Dehydro-3-deoxy-D-gluconate <=> (4S)-4,6-Dihydroxy-2,5-dioxohexanoate. 2-Dehydro-3-deoxy-D-gluconate + NAD+ <=> (4S)-4,6-Dihydroxy-2,5-dioxohexanoate + NADH + H+ (R01542, EC 1.1.1.127). Catalysed by 2-dehydro-3-deoxy-D-gluconate 5-dehydrogenase: BruAb2_0253.
* D-Ribulose 5-phosphate <=> D-Xylulose 5-phosphate (R01529, EC 5.1.3.1). Catalysed by ribulose-phosphate 3-epimerase: rpe (BruAb1_0862).
* D-Ribulose <=> D-Ribulose 5-phosphate. ATP + D-Ribulose <=> ADP + D-Ribulose 5-phosphate (R01526, EC 2.7.1.47). Catalysed by D-ribulokinase: BruAb2_0911.
* D-Ribulose 1-phosphate <=> Glycerone phosphate + Glycolaldehyde (R12696, EC 4.1.2.17). Catalysed by L-fuculose-phosphate aldolase: BruAb2_1049.
* Ribitol <=> D-Ribulose. Ribitol + NAD+ <=> D-Ribulose + NADH + H+ (R01895, EC 1.1.1.56). Catalysed by ribitol 2-dehydrogenase: BruAb2_0912.
